Path2Models BMID000000140681: Cyanoamino acid metabolism
Organism: Bacillus cereus (strain 03BB102)
6 reactions and 17 genes.
The model assigns no subsystems; reactions are grouped by the KEGG pathway of their KEGG reaction, so a group may be only a fragment of its pathway. Arrows are two-way because the pipeline did not curate directions.

1. 5,10-Methylenetetrahydrofolate:glycine hydroxymethyltransferase, EC 2.1.2.1
   (6R)-5,10-methylenetetrahydrofolate + H2O + glycine ⇌ L-serine + (6S)-5,6,7,8-tetrahydrofolate  (intracellular)
   Genes: BCA_5461 or BCA_4336 or MetaCyc_GH22_5387_MONOMER

2. (5-Glutamyl)-peptide:amino-acid 5-glutamyltransferase, EC 2.3.2.2
   H2O + gamma-Glutamyl-beta-cyanoalanine ⇌ H(+) + 3-cyano-L-alaninate + L-glutamate  (intracellular)
   Genes: BCA_A0095

3. gamma-Glutamyl-beta-aminopropiononitrile amidohydrolase, EC 2.3.2.2
   H2O + gamma-glutamyl-beta-aminopropiononitrile ⇌ β-aminopropionitrile + L-glutamate  (intracellular)
   Genes: BCA_A0095

4. Formamide amidohydrolase, EC 3.5.1.49
   formamide + H2O ⇌ NH4(+) + formate  (intracellular)
   Genes: BCA_4044 or MetaCyc_GH22_2641_MONOMER or MetaCyc_GH22_3984_MONOMER

5. L-aspartate:ammonia ligase (AMP-forming), EC 6.3.1.1, 6.3.5.4
   H(+) + diphosphate(3-) + AMP + L-asparagine zwitterion ⇌ NH4(+) + ATP + L-aspartate(1-)  (intracellular)
   Genes: BCA_1814 or BCA_1196 or BCA_1555 or BCA_1764 or BCA_2334 or MetaCyc_GH22_1164_MONOMER or MetaCyc_GH22_1723_MONOMER or MetaCyc_GH22_1773_MONOMER or MetaCyc_GH22_2291_MONOMER

6. L-Asparagine amidohydrolase, EC 3.5.1.1, 3.5.1.38, 3.5.5.4
   NH4(+) + L-aspartate(1-) ⇌ L-asparagine zwitterion + H2O  (intracellular)
   Genes: BCA_1555 or BCA_1196 or BCA_1764 or BCA_1814 or BCA_2334 or MetaCyc_GH22_1517_MONOMER

Genes: BCA_1814, BCA_1196, BCA_1555, BCA_1764, BCA_2334, MetaCyc_GH22_1164_MONOMER, MetaCyc_GH22_1723_MONOMER, MetaCyc_GH22_1773_MONOMER, MetaCyc_GH22_2291_MONOMER, MetaCyc_GH22_1517_MONOMER, BCA_5461, BCA_4336, MetaCyc_GH22_5387_MONOMER, BCA_A0095, BCA_4044, MetaCyc_GH22_2641_MONOMER, MetaCyc_GH22_3984_MONOMER